One subsystem of EMBL GEMs Didymococcus colitermitum TAV2, a genome-scale metabolic model of Didymococcus colitermitum TAV2: 19 reactions and 20 genes.
The model file names no subsystems; reactions are grouped by the subsystem or pathway that their identifiers have in BiGG, VMH, KEGG or MetaCyc, so a group may be only a fragment of its pathway.

1. Cobalt transport in via permease (no H+)
   Co2+ [periplasm] → Co2+ [cytosol]

2. Copper (Cu+2) ABC transporter (periplasm), EC 3.6.3.4
   ATP [cytosol] + Cu2+ [cytosol] + H2O [cytosol] → ADP [cytosol] + H+ [cytosol] + Phosphate [cytosol] + Cu2+ [periplasm]
   Genes: WP_052362458.1

3. Ferric-dicitrate transport via ABC system (periplasm)
   ATP [cytosol] + H2O [cytosol] + Fe(III)hydroxamate [periplasm] → ADP [cytosol] + Fe(III)hydroxamate [cytosol] + H+ [cytosol] + Phosphate [cytosol]

4. Fe(III)hydroxamate reductase
   2 Fe(III)hydroxamate + Reduced riboflavin → 2 Fe2+ + 2 Fe(III)hydoxamate, unloaded + 2 H+ + Riboflavin  (cytosol)

5. Fe(III)hydroxamate unloaded secretion
   Fe(III)hydoxamate, unloaded [cytosol] + H+ [periplasm] → H+ [cytosol] + Fe(III)hydoxamate, unloaded [periplasm]

6. Fe(III)hydroxamate unloaded secretion (extracellular)
   Fe(III)hydoxamate, unloaded [periplasm] + H+ [periplasm] → H+ [cytosol] + Fe(III)hydoxamate, unloaded [extracellular space]

7. Magnesium (Mg+2) transport in/out via proton antiport (periplasm)
   2 H+ [cytosol] + Magnesium [periplasm] ⇌ Magnesium [cytosol] + 2 H+ [periplasm]

8. Magnesium (Mg+2) ABC transporter (ubtake, periplasm), EC 3.6.3.2
   ATP [cytosol] + H2O [cytosol] + Magnesium [periplasm] → ADP [cytosol] + H+ [cytosol] + Magnesium [cytosol] + Phosphate [cytosol]
   Genes: WP_043586529.1 or WP_052362105.1

9. Molybdate transport via ABC system (periplasm), EC 3.6.3.29
   ATP [cytosol] + H2O [cytosol] + Molybdate [periplasm] → ADP [cytosol] + H+ [cytosol] + Molybdate [cytosol] + Phosphate [cytosol]
   Genes: (WP_043588884.1 and WP_081722157.1 and WP_081722245.1) or (WP_043587497.1 and WP_043588884.1 and WP_043588885.1 and WP_081722245.1) or (WP_043587497.1 and WP_043588884.1 and WP_043588895.1 and WP_081722245.1) or (WP_043588884.1 and WP_043588885.1 and WP_081722157.1 and WP_081722245.1) or (WP_043588891.1 and WP_043588892.1 and WP_043588893.1 and WP_043588895.1)

10. Sodium transport out via proton antiport (cytoplasm to periplasm)
   Sodium [cytosol] + H+ [periplasm] → H+ [cytosol] + Sodium [periplasm]
   Genes: WP_043585478.1 or WP_081722016.1

11. Ammonia reversible transport (periplasm)
   Ammonium [periplasm] ⇌ Ammonium [cytosol]
   Genes: WP_043584436.1 (can also be spontaneous)

12. Nickel transport via ABC system (uptake, periplasm), EC 3.6.3.24
   ATP [cytosol] + H2O [cytosol] + Nickel [periplasm] → ADP [cytosol] + H+ [cytosol] + Nickel [cytosol] + Phosphate [cytosol]
   Genes: WP_052362105.1

13. Phosphate reversible transport via symport (periplasm)
   H+ [periplasm] + Phosphate [periplasm] ⇌ H+ [cytosol] + Phosphate [cytosol]
   Genes: WP_043588924.1

14. Sulfate transport via ABC system (periplasm), EC 3.6.3.25
   ATP [cytosol] + H2O [cytosol] + Sulfate [periplasm] → ADP [cytosol] + H+ [cytosol] + Phosphate [cytosol] + Sulfate [cytosol]
   Genes: (WP_043588884.1 and WP_081722157.1 and WP_081722245.1) or (WP_043587497.1 and WP_043588884.1 and WP_043588885.1 and WP_081722245.1) or (WP_043587497.1 and WP_043588884.1 and WP_043588895.1 and WP_081722245.1) or (WP_043588884.1 and WP_043588885.1 and WP_081722157.1 and WP_081722245.1) or (WP_043588891.1 and WP_043588892.1 and WP_043588893.1 and WP_043588895.1)

15. Thiosulfate transport via ABC system (periplasm), EC 3.6.3.25
   ATP [cytosol] + H2O [cytosol] + Thiosulfate [periplasm] → ADP [cytosol] + H+ [cytosol] + Phosphate [cytosol] + Thiosulfate [cytosol]
   Genes: (WP_043588884.1 and WP_081722157.1 and WP_081722245.1) or (WP_043587497.1 and WP_043588884.1 and WP_043588885.1 and WP_081722245.1) or (WP_043587497.1 and WP_043588884.1 and WP_043588895.1 and WP_081722245.1) or (WP_043588884.1 and WP_043588885.1 and WP_081722157.1 and WP_081722245.1) or (WP_043588891.1 and WP_043588892.1 and WP_043588893.1 and WP_043588895.1)

16. Potassium transport in via proton symport (periplasm)
   H+ [periplasm] + Potassium [periplasm] → H+ [cytosol] + Potassium [cytosol]
   Genes: WP_043589015.1

17. Potassium transport out via proton antiport (periplasm)
   Potassium [cytosol] + H+ [periplasm] → H+ [cytosol] + Potassium [periplasm]
   Genes: WP_043581999.1 or WP_043585478.1 or WP_043588015.1 or WP_081722016.1

18. Zinc (Zn+2) ABC transporter, efflux (periplasm), EC 3.6.3.5
   ATP [cytosol] + H2O [cytosol] + Zinc [cytosol] → ADP [cytosol] + H+ [cytosol] + Phosphate [cytosol] + Zinc [periplasm]
   Genes: WP_043582571.1

19. Zinc transport in via permease (no H+)
   Zinc [periplasm] → Zinc [cytosol]

Subsystem: Inorganic Ion Transport and Metabolism